One subsystem of 1807752.0 (lanl/friendlyNets), a genome-scale metabolic model of Bacteroidales bacterium H4: 11 reactions and 18 genes.
The model file names no subsystems; reactions are grouped by the subsystem or pathway that their identifiers have in BiGG, VMH, KEGG or MetaCyc, so a group may be only a fragment of its pathway.

1. acetyl-CoA:3-methyl-2-oxobutanoate C-acetyltransferase (thioester-hydrolysing, carboxymethyl-forming), EC 2.3.3.13, 4.1.3.12
   H2O + Acetyl-CoA + 3-Methyl-2-oxobutanoate -> 2-Isopropylmalate + CoA + H+  (cytosol)
   Genes: MDA3821383.1

2. 2-Isopropylmalate hydro-lyase, EC 4.2.1.33
   2-Isopropylmalate <-> H2O + 2-Isopropylmaleate  (cytosol)
   Genes: MDA3824230.1 or MDA3823047.1 or MDA3822713.1 or MDA3824228.1 or MDA3822714.1 or MDA3823048.1 or ((MDA3822714.1 or MDA3823048.1) and (MDA3824230.1 or MDA3823047.1 or MDA3822713.1 or MDA3824228.1))

3. 3-Isopropylmalate hydro-lyase, EC 4.2.1.33
   3-Isopropylmalate <-> 2-Isopropylmaleate + H2O  (cytosol)
   Genes: MDA3824230.1 or MDA3823047.1 or MDA3822713.1 or MDA3824228.1 or MDA3822714.1 or MDA3823048.1 or ((MDA3822714.1 or MDA3823048.1) and (MDA3824230.1 or MDA3823047.1 or MDA3822713.1 or MDA3824228.1))

4. (R)-2,3-Dihydroxy-3-methylpentanoate:NADP+ oxidoreductase (isomerizing), EC 1.1.1.86
   2,3-Dihydroxy-3-methylvalerate + NADP <-> (R)-3-Hydroxy-3-methyl-2-oxopentanoate + NADPH + H+  (cytosol)
   Genes: MDA3824013.1

5. 3-Isopropylmalate:NAD+ oxidoreductase, EC 1.1.1.85
   NAD + 3-Isopropylmalate <-> 2-isopropyl-3-oxosuccinate + NADH + H+  (cytosol)
   Genes: MDA3821971.1 or MDA3822196.1 or MDA3822716.1

6. 2-Oxo-4-methyl-3-carboxypentanoate decarboxylation
   H+ + 2-isopropyl-3-oxosuccinate -> CO2 + 4MOP  (cytosol)

7. (R)-2,3-Dihydroxy-3-methylpentanoate hydro-lyase, EC 4.2.1.9
   2,3-Dihydroxy-3-methylvalerate -> H2O + 3MOP  (cytosol)
   Genes: MDA3821355.1 or MDA3821848.1

8. (2R,3S)-3-methylmalate:NAD+ oxidoreductase, EC 1.1.1.85
   NADH + CO2 + 2-Oxobutyrate <-> D-erythro-3-Methylmalate + NAD  (cytosol)
   Genes: MDA3821971.1 or MDA3822196.1 or MDA3822716.1

9. (R)-2,3-Dihydroxy-3-methylbutanoate:NADP+ oxidoreductase (isomerizing), EC 1.1.1.86
   NADP + 2,3-Dihydroxy-isovalerate <-> 2-Oxo-3-hydroxyisovalerate + NADPH + H+  (cytosol)
   Genes: MDA3824013.1

10. rxn05109, EC 2.3.1.182
   H2O + Pyruvate + Acetyl-CoA -> D-Citramalate + CoA + H+  (cytosol)
   Genes: MDA3822715.1

11. pyruvate:2-oxobutanoate acetaldehydetransferase (decarboxylating), EC 2.2.1.6
   Pyruvate + H+ + 2-Oxobutyrate -> 2-Aceto-2-hydroxybutanoate + CO2  (cytosol)
   Genes: MDA3821849.1 or MDA3821356.1 or MDA3824011.1 or MDA3824012.1

Subsystem: Valine, leucine and isoleucine biosynthesis